Pathway: Purine metabolism - Escherichia coli O55:H7 RM12579 (EPEC)
KEGG pathway elr00230
Organism: Escherichia coli O55:H7 RM12579 (EPEC) (Prokaryotes > Bacteria > Enterobacteria > Escherichia)
The steps and any description are KEGG's general ones. This genome's genes are matched to them by orthology.
Only part of this genome's gene assignments is listed here.
Class: Metabolism > Nucleotide metabolism

[De novo purine biosynthesis, PRPP + glutamine => IMP (module M00048, complete in this genome)]
1. 5-Phospho-alpha-D-ribose 1-diphosphate + L-Glutamine => 5-Phosphoribosylamine. 5-Phosphoribosylamine + Diphosphate + L-Glutamate <=> L-Glutamine + 5-Phospho-alpha-D-ribose 1-diphosphate + H2O (R01072, EC 2.4.2.14). Catalysed by amidophosphoribosyltransferase: ECO55CA74_14120.
2. 5-Phosphoribosylamine => 5'-Phosphoribosylglycinamide. ATP + 5-Phosphoribosylamine + Glycine <=> ADP + Orthophosphate + 5'-Phosphoribosylglycinamide (R04144, EC 6.3.4.13). Catalysed by phosphoribosylamine---glycine ligase: ECO55CA74_23085.
3. 5'-Phosphoribosylglycinamide => 5'-Phosphoribosyl-N-formylglycinamide. 10-Formyltetrahydrofolate + 5'-Phosphoribosylglycinamide <=> Tetrahydrofolate + 5'-Phosphoribosyl-N-formylglycinamide (R04325, EC 2.1.2.2). Catalysed by phosphoribosylglycinamide formyltransferase 1: purN (ECO55CA74_14965). Alternatively: Formate + ATP + 5'-Phosphoribosylglycinamide <=> ADP + Orthophosphate + 5'-Phosphoribosyl-N-formylglycinamide (R06974, EC 6.3.1.21). Catalysed by phosphoribosylglycinamide formyltransferase 2: purT (ECO55CA74_11070).
4. 5'-Phosphoribosyl-N-formylglycinamide => 2-(Formamido)-N1-(5'-phosphoribosyl)acetamidine. ATP + 5'-Phosphoribosyl-N-formylglycinamide + L-Glutamine + H2O <=> ADP + Orthophosphate + 2-(Formamido)-N1-(5'-phosphoribosyl)acetamidine + L-Glutamate (R04463, EC 6.3.5.3). Catalysed by phosphoribosylformylglycinamidine synthase: ECO55CA74_15280.
5. 2-(Formamido)-N1-(5'-phosphoribosyl)acetamidine => Aminoimidazole ribotide. ATP + 2-(Formamido)-N1-(5'-phosphoribosyl)acetamidine <=> ADP + Orthophosphate + Aminoimidazole ribotide (R04208, EC 6.3.3.1). Catalysed by phosphoribosylformylglycinamidine cyclo-ligase: ECO55CA74_14960.
6. Aminoimidazole ribotide => 5-Carboxyamino-1-(5-phospho-D-ribosyl)imidazole. ATP + Aminoimidazole ribotide + HCO3- <=> ADP + Orthophosphate + 5-Carboxyamino-1-(5-phospho-D-ribosyl)imidazole (R07404, EC 6.3.4.18). Catalysed by 5-(carboxyamino)imidazole ribonucleotide synthase: ECO55CA74_03135.
7. 5-Carboxyamino-1-(5-phospho-D-ribosyl)imidazole <=> 1-(5-Phospho-D-ribosyl)-5-amino-4-imidazolecarboxylate (R07405, EC 5.4.99.18). Catalysed by 5-(carboxyamino)imidazole ribonucleotide mutase: ECO55CA74_03140.
8. 1-(5-Phospho-D-ribosyl)-5-amino-4-imidazolecarboxylate <=> 1-(5'-Phosphoribosyl)-5-amino-4-(N-succinocarboxamide)-imidazole. ATP + 1-(5-Phospho-D-ribosyl)-5-amino-4-imidazolecarboxylate + L-Aspartate <=> ADP + Orthophosphate + 1-(5'-Phosphoribosyl)-5-amino-4-(N-succinocarboxamide)-imidazole (R04591, EC 6.3.2.6). Catalysed by phosphoribosylaminoimidazole-succinocarboxamide synthase: ECO55CA74_14845.
9. 1-(5'-Phosphoribosyl)-5-amino-4-(N-succinocarboxamide)-imidazole <=> 1-(5'-Phosphoribosyl)-5-amino-4-imidazolecarboxamide. 1-(5'-Phosphoribosyl)-5-amino-4-(N-succinocarboxamide)-imidazole <=> Fumarate + 1-(5'-Phosphoribosyl)-5-amino-4-imidazolecarboxamide (R04559, EC 4.3.2.2). Catalysed by adenylosuccinate lyase: ECO55CA74_06875.
10. 1-(5'-Phosphoribosyl)-5-amino-4-imidazolecarboxamide => 1-(5'-Phosphoribosyl)-5-formamido-4-imidazolecarboxamide. 10-Formyltetrahydrofolate + 1-(5'-Phosphoribosyl)-5-amino-4-imidazolecarboxamide <=> Tetrahydrofolate + 1-(5'-Phosphoribosyl)-5-formamido-4-imidazolecarboxamide (R04560, EC 2.1.2.3). Catalysed by phosphoribosylaminoimidazolecarboxamide formyltransferase / IMP cyclohydrolase: purH (ECO55CA74_23090).
11. 1-(5'-Phosphoribosyl)-5-formamido-4-imidazolecarboxamide <=> IMP. IMP + H2O <=> 1-(5'-Phosphoribosyl)-5-formamido-4-imidazolecarboxamide (R01127, EC 3.5.4.10). Catalysed by phosphoribosylaminoimidazolecarboxamide formyltransferase / IMP cyclohydrolase: purH.

[Adenine ribonucleotide degradation, AMP => Urate (module M00958, complete in this genome)]
1. AMP => IMP. Reaction R00181.
2. IMP => Inosine. IMP + H2O <=> Inosine + Orthophosphate (R01126, EC 3.1.3.5). Catalysed by 5'-nucleotidase: ECO55CA74_04060; 5'/3'-nucleotidase: surE (ECO55CA74_16150); 5'-nucleotidase / UDP-sugar diphosphatase: ushA (ECO55CA74_02890).
3. From the substrate of step 1: AMP => Adenosine. AMP + H2O <=> Adenosine + Orthophosphate (R00183, EC 3.1.3.5). Catalysed by 5'-nucleotidase: ECO55CA74_04060; 5'/3'-nucleotidase: surE; 5'-nucleotidase / UDP-sugar diphosphatase: ushA.
4. Adenosine => Inosine. Adenosine + H2O <=> Inosine + Ammonia (R01560, EC 3.5.4.4). Catalysed by adenosine deaminase: ECO55CA74_09910; purine-nucleoside/S-methyl-5'-thioadenosine phosphorylase / adenosine deaminase: ECO55CA74_15445.
5. Inosine <=> Hypoxanthine. Inosine + Orthophosphate <=> Hypoxanthine + alpha-D-Ribose 1-phosphate (R01863, EC 2.4.2.1). Catalysed by purine-nucleoside phosphorylase: deoD (ECO55CA74_25000); purine-nucleoside/S-methyl-5'-thioadenosine phosphorylase / adenosine deaminase: ECO55CA74_15445; purine/pyrimidine-nucleoside phosphorylase: ECO55CA74_02410.
6. Hypoxanthine => Xanthine. Hypoxanthine + NAD+ + H2O <=> Xanthine + NADH + H+ (R01768, EC 1.17.1.4). Catalysed by xanthine dehydrogenase molybdenum-binding subunit: ECO55CA74_16775; xanthine dehydrogenase YagR molybdenum-binding subunit: ECO55CA74_01770; xanthine dehydrogenase YagS FAD-binding subunit: ECO55CA74_01775; xanthine dehydrogenase FAD-binding subunit: ECO55CA74_16780; xanthine dehydrogenase iron-sulfur-binding subunit: ECO55CA74_16785; xanthine dehydrogenase YagT iron-sulfur-binding subunit: ECO55CA74_01780.
7. Xanthine => Urate. Xanthine + NAD+ + H2O <=> Urate + NADH + H+ (R02103, EC 1.17.1.4). Catalysed by xanthine dehydrogenase molybdenum-binding subunit: ECO55CA74_16775; xanthine dehydrogenase YagR molybdenum-binding subunit: ECO55CA74_01770; xanthine dehydrogenase YagS FAD-binding subunit: ECO55CA74_01775; xanthine dehydrogenase FAD-binding subunit: ECO55CA74_16780; xanthine dehydrogenase iron-sulfur-binding subunit: ECO55CA74_16785; xanthine dehydrogenase YagT iron-sulfur-binding subunit: ECO55CA74_01780.

[Guanine ribonucleotide biosynthesis, IMP => GDP,GTP (module M00050, complete in this genome)]
1. IMP => Xanthosine 5'-phosphate. IMP + NAD+ + H2O <=> Xanthosine 5'-phosphate + NADH + H+ (R01130, EC 1.1.1.205). Catalysed by IMP dehydrogenase: ECO55CA74_15010.
2. Xanthosine 5'-phosphate => GMP. ATP + Xanthosine 5'-phosphate + Ammonia <=> AMP + Diphosphate + GMP (R01230, EC 6.3.5.2). Catalysed by GMP synthase (glutamine-hydrolysing): guaA (ECO55CA74_15005). Alternatively: ATP + Xanthosine 5'-phosphate + L-Glutamine + H2O <=> AMP + Diphosphate + GMP + L-Glutamate (R01231, EC 6.3.5.2). Catalysed by GMP synthase (glutamine-hydrolysing): guaA.
3. GMP <=> GDP. ATP + GMP <=> ADP + GDP (R00332, EC 2.7.4.8). Catalysed by guanylate kinase: gmk (ECO55CA74_21025).
4. GDP <=> GTP. ATP + GDP <=> ADP + GTP (R00330, EC 2.7.4.6). Catalysed by nucleoside-diphosphate kinase: ndk (ECO55CA74_15060).

[Adenine ribonucleotide biosynthesis, IMP => ADP,ATP (module M00049, complete in this genome)]
1. IMP => N6-(1,2-Dicarboxyethyl)-AMP. GTP + IMP + L-Aspartate <=> GDP + Orthophosphate + N6-(1,2-Dicarboxyethyl)-AMP (R01135, EC 6.3.4.4). Catalysed by adenylosuccinate synthase: ECO55CA74_23990.
2. N6-(1,2-Dicarboxyethyl)-AMP => AMP. N6-(1,2-Dicarboxyethyl)-AMP <=> Fumarate + AMP (R01083, EC 4.3.2.2). Catalysed by adenylosuccinate lyase: ECO55CA74_06875.
3. AMP <=> ADP. ATP + AMP <=> 2 ADP (R00127, EC 2.7.4.3). Catalysed by adenylate kinase: adk (ECO55CA74_02860).
4. ADP <=> ATP. ATP + NDP <=> ADP + Nucleoside triphosphate (R00331, EC 2.7.4.6). Catalysed by nucleoside-diphosphate kinase: ndk.

[Deoxyribonucleotide biosynthesis, ADP/GDP/CDP/UDP => dATP/dGTP/dCTP/dUTP (module M00053, complete in this genome)]
1. ADP => dADP. dADP + Thioredoxin disulfide + H2O <=> Thioredoxin + ADP (R02017, EC 1.17.4.1). Catalysed by ribonucleoside-diphosphate reductase alpha chain: ECO55CA74_13715, ECO55CA74_15830; ribonucleoside-diphosphate reductase beta chain: nrdB (ECO55CA74_13720), nrdF (ECO55CA74_15835).
2. dADP <=> dATP. ATP + dADP <=> ADP + dATP (R01137, EC 2.7.4.6). Catalysed by nucleoside-diphosphate kinase: ndk.
3. New starting compound: GDP => dGDP. dGDP + Thioredoxin disulfide + H2O <=> GDP + Thioredoxin (R02019, EC 1.17.4.1). Catalysed by ribonucleoside-diphosphate reductase alpha chain: ECO55CA74_13715, ECO55CA74_15830; ribonucleoside-diphosphate reductase beta chain: nrdB, nrdF.
4. dGDP <=> dGTP. ATP + dGDP <=> ADP + dGTP (R01857, EC 2.7.4.6). Catalysed by nucleoside-diphosphate kinase: ndk.
5. New starting compound: CDP => dCDP. dCDP + Thioredoxin disulfide + H2O <=> Thioredoxin + CDP (R02024, EC 1.17.4.1). Catalysed by ribonucleoside-diphosphate reductase alpha chain: ECO55CA74_13715, ECO55CA74_15830; ribonucleoside-diphosphate reductase beta chain: nrdB, nrdF.
6. dCDP => dCTP. ATP + dCDP <=> ADP + dCTP (R02326, EC 2.7.4.6). Catalysed by nucleoside-diphosphate kinase: ndk.
7. New starting compound: UDP => dUDP. dUDP + Thioredoxin disulfide + H2O <=> Thioredoxin + UDP (R02018, EC 1.17.4.1). Catalysed by ribonucleoside-diphosphate reductase alpha chain: ECO55CA74_13715, ECO55CA74_15830; ribonucleoside-diphosphate reductase beta chain: nrdB, nrdF.
8. dUDP => dUTP. ATP + dUDP <=> ADP + dUTP (R02331, EC 2.7.4.6). Catalysed by nucleoside-diphosphate kinase: ndk.

[Guanine ribonucleotide degradation, GMP => Urate (module M00959, complete in this genome)]
1. GMP => Guanosine. GMP + H2O <=> Guanosine + Orthophosphate (R01227, EC 3.1.3.5). Catalysed by 5'-nucleotidase: ECO55CA74_04060; 5'/3'-nucleotidase: surE; 5'-nucleotidase / UDP-sugar diphosphatase: ushA.
2. Guanosine <=> Guanine. Guanosine + Orthophosphate <=> Guanine + alpha-D-Ribose 1-phosphate (R02147, EC 2.4.2.1). Catalysed by purine-nucleoside phosphorylase: deoD; purine-nucleoside/S-methyl-5'-thioadenosine phosphorylase / adenosine deaminase: ECO55CA74_15445; purine/pyrimidine-nucleoside phosphorylase: ECO55CA74_02410.
3. Guanine => Xanthine. Guanine + H2O <=> Xanthine + Ammonia (R01676, EC 3.5.4.3). Catalysed by guanine deaminase: ECO55CA74_16860.
4. Xanthine => Urate. Reaction R02103 (ECO55CA74_16775, ECO55CA74_01770, ECO55CA74_01775, ECO55CA74_16780, ECO55CA74_16785, ECO55CA74_01780), as in step 7 of module M00958.

[Further reactions]
  5-Hydroxyisourate => 5-Hydroxy-2-oxo-4-ureido-2,5-dihydro-1H-imidazole-5-carboxylate. 5-Hydroxyisourate + H2O <=> 5-Hydroxy-2-oxo-4-ureido-2,5-dihydro-1H-imidazole-5-carboxylate (R06601, EC 3.5.2.17). Catalysed by 5-hydroxyisourate hydrolase: ECO55CA74_11640.
  (S)-Allantoin <=> Allantoate. (S)-Allantoin + H2O <=> Allantoate (R02425, EC 3.5.2.5). Catalysed by allantoinase: ECO55CA74_03085.
  D-Ribose 5-phosphate => 5-Phospho-alpha-D-ribose 1-diphosphate. ATP + D-Ribose 5-phosphate <=> AMP + 5-Phospho-alpha-D-ribose 1-diphosphate (R01049, EC 2.7.6.1). Catalysed by ribose-phosphate pyrophosphokinase: ECO55CA74_07205.
  1-(5'-Phosphoribosyl)-5-amino-4-imidazolecarboxamide <=> 5-Amino-4-imidazolecarboxyamide. 1-(5'-Phosphoribosyl)-5-amino-4-imidazolecarboxamide + Diphosphate <=> 5-Amino-4-imidazolecarboxyamide + 5-Phospho-alpha-D-ribose 1-diphosphate (R04378, EC 2.4.2.7). Catalysed by adenine phosphoribosyltransferase: ECO55CA74_02835.
  AMP => Adenine. AMP + H2O <=> Adenine + D-Ribose 5-phosphate (R00182, EC 3.2.2.4). Catalysed by AMP nucleosidase: ECO55CA74_11990; pyrimidine/purine-5'-nucleotide nucleosidase: ECO55CA74_16440.
  Adenine => Hypoxanthine. Adenine + H2O <=> Hypoxanthine + Ammonia (R01244, EC 3.5.4.2). Catalysed by adenine deaminase: ECO55CA74_21385.
  Hypoxanthine => IMP. IMP + Diphosphate <=> Hypoxanthine + 5-Phospho-alpha-D-ribose 1-diphosphate (R01132, EC 2.4.2.8). Catalysed by hypoxanthine phosphoribosyltransferase: ECO55CA74_00615.
  Adenine <=> Deoxyadenosine. Deoxyadenosine + Orthophosphate <=> Adenine + 2-Deoxy-D-ribose 1-phosphate (R02557, EC 2.4.2.1). Catalysed by purine-nucleoside phosphorylase: deoD.
  dAMP <=> dADP. ATP + dAMP <=> ADP + dADP (R01547, EC 2.7.4.3). Catalysed by adenylate kinase: adk.
  dAMP <=> Deoxyadenosine. dAMP + H2O <=> Deoxyadenosine + Orthophosphate (R02088, EC 3.1.3.5, 3.1.3.89). Catalysed by 5'-nucleotidase: ECO55CA74_04060; 5'/3'-nucleotidase: surE; 5'-deoxynucleotidase: ECO55CA74_14010; 5'-nucleotidase / UDP-sugar diphosphatase: ushA.
  Deoxyadenosine => Deoxyinosine. Deoxyadenosine + H2O <=> Deoxyinosine + Ammonia (R02556, EC 3.5.4.4). Catalysed by adenosine deaminase: ECO55CA74_09910.
  Deoxyinosine <=> Hypoxanthine. Deoxyinosine + Orthophosphate <=> Hypoxanthine + 2-Deoxy-D-ribose 1-phosphate (R02748, EC 2.4.2.1). Catalysed by purine-nucleoside phosphorylase: deoD.
  AMP <=> Adenine. AMP + Diphosphate <=> Adenine + 5-Phospho-alpha-D-ribose 1-diphosphate (R00190, EC 2.4.2.7). Catalysed by adenine phosphoribosyltransferase: ECO55CA74_02835.
  Inosine <=> IMP. ATP + Inosine <=> ADP + IMP (R01131, EC 2.7.1.73). Catalysed by inosine kinase: ECO55CA74_02875.
  Adenosine <=> Adenine. Adenosine + Orthophosphate <=> Adenine + alpha-D-Ribose 1-phosphate (R01561, EC 2.4.2.1). Catalysed by purine-nucleoside phosphorylase: deoD; purine-nucleoside/S-methyl-5'-thioadenosine phosphorylase / adenosine deaminase: ECO55CA74_15445; purine/pyrimidine-nucleoside phosphorylase: ECO55CA74_02410.
  Xanthine => Xanthosine 5'-phosphate. Xanthosine 5'-phosphate + Diphosphate <=> Xanthine + 5-Phospho-alpha-D-ribose 1-diphosphate (R02142, EC 2.4.2.22, 2.4.2.8). Catalysed by hypoxanthine phosphoribosyltransferase: ECO55CA74_00615; xanthine phosphoribosyltransferase: ECO55CA74_01295.
  Xanthosine 5'-phosphate => Xanthosine. Xanthosine 5'-phosphate + H2O <=> Xanthosine + Orthophosphate (R02719, EC 3.1.3.5). Catalysed by 5'-nucleotidase: ECO55CA74_04060; 5'/3'-nucleotidase: surE; 5'-nucleotidase / UDP-sugar diphosphatase: ushA.
  Xanthosine <=> Xanthine. Xanthosine + Orthophosphate <=> Xanthine + alpha-D-Ribose 1-phosphate (R02297, EC 2.4.2.1). Catalysed by purine-nucleoside phosphorylase: deoD; purine/pyrimidine-nucleoside phosphorylase: ECO55CA74_02410.
  Allantoate => (S)-Ureidoglycine. Allantoate + H2O <=> (S)-Ureidoglycine + Ammonia + CO2 (R02423, EC 3.5.3.9). Catalysed by allantoate deiminase: ECO55CA74_03105.
  (S)-Ureidoglycine => (S)-Ureidoglycolate. (S)-Ureidoglycine + H2O <=> (S)-Ureidoglycolate + Ammonia (R05554, EC 3.5.3.26). Catalysed by (S)-ureidoglycine aminohydrolase: ECO55CA74_03100.
  (S)-Ureidoglycolate <=> Urea + Glyoxylate. (S)-Ureidoglycolate <=> Glyoxylate + Urea (R00776, EC 4.3.2.3). Catalysed by ureidoglycolate lyase: ECO55CA74_03055.
  (S)-Ureidoglycolate => Oxalureate. (S)-Ureidoglycolate + NAD+ <=> Oxalureate + NADH + H+ (R02935, EC 1.1.1.350). Catalysed by ureidoglycolate dehydrogenase (NAD+): ECO55CA74_03110.
  Oxalureate => Oxamate + Carbamoyl phosphate. Carbamoyl phosphate + Oxamate <=> Orthophosphate + Oxalureate (R02937, EC 2.1.3.5). Catalysed by oxamate carbamoyltransferase subunit AllF: ECO55CA74_03115.
  Carbamoyl phosphate => HCO3- + Ammonia. ATP + Ammonia + HCO3- <=> ADP + Carbamoyl phosphate + H2O (R00150, EC 2.7.2.2). Catalysed by carbamate kinase: ECO55CA74_02045, ECO55CA74_03130, ECO55CA74_16815.
  (S)-Ureidoglycolate => Oxalureate. (S)-Ureidoglycolate + NADP+ <=> Oxalureate + NADPH + H+ (R02936, EC 1.1.1.154). Catalysed by ureidoglycolate dehydrogenase (NAD+): ECO55CA74_03110.
  P1,P4-Bis(5'-adenosyl)tetraphosphate => ADP. P1,P4-Bis(5'-adenosyl)tetraphosphate + H2O <=> 2 ADP (R00125, EC 3.6.1.41). Catalysed by bis(5'-nucleosyl)-tetraphosphatase (symmetrical): apaH (ECO55CA74_00255).
  ATP => AMP. ATP + H2O <=> AMP + Diphosphate (R00087, EC 3.6.1.9). Catalysed by nucleoside triphosphate diphosphatase: mazG (ECO55CA74_16365).
  ATP => 3',5'-Cyclic AMP. ATP <=> 3',5'-Cyclic AMP + Diphosphate (R00089, EC 4.6.1.1). Catalysed by adenylate cyclase, class 1: cyaA (ECO55CA74_22060).
  3',5'-Cyclic AMP => AMP. 3',5'-Cyclic AMP + H2O <=> AMP (R00191, EC 3.1.4.53). Catalysed by 3',5'-cyclic-AMP phosphodiesterase: ECO55CA74_17915.
  ATP => dATP. ATP + Formate <=> dATP + CO2 + H2O (R11634, EC 1.1.98.6). Catalysed by ribonucleoside-triphosphate reductase (formate): ECO55CA74_24300.
  GMP => IMP. IMP + Ammonia + NADP+ <=> GMP + NADPH + H+ (R01134, EC 1.7.1.7). Catalysed by GMP reductase: ECO55CA74_00510.
  GMP <=> Guanosine. ATP + Guanosine <=> ADP + GMP (R01228, EC 2.7.1.73). Catalysed by inosine kinase: ECO55CA74_02875.
  Guanine => GMP. GMP + Diphosphate <=> Guanine + 5-Phospho-alpha-D-ribose 1-diphosphate (R01229, EC 2.4.2.22, 2.4.2.8). Catalysed by hypoxanthine phosphoribosyltransferase: ECO55CA74_00615; xanthine phosphoribosyltransferase: ECO55CA74_01295.
  dGTP => dGMP. dGTP + H2O <=> dGMP + Diphosphate (R01855, EC 3.6.1.-). Catalysed by XTP/dITP diphosphohydrolase: ECO55CA74_17225.
  dGMP <=> Deoxyguanosine. dGMP + H2O <=> Deoxyguanosine + Orthophosphate (R01968, EC 3.1.3.5, 3.1.3.89). Catalysed by 5'-nucleotidase: ECO55CA74_04060; 5'/3'-nucleotidase: surE; 5'-deoxynucleotidase: ECO55CA74_14010; 5'-nucleotidase / UDP-sugar diphosphatase: ushA.
  dGMP <=> dGDP. ATP + dGMP <=> ADP + dGDP (R02090, EC 2.7.4.8). Catalysed by guanylate kinase: gmk.
  N6-Succino-2-amino-2'-deoxyadenylate => dZMP. N6-Succino-2-amino-2'-deoxyadenylate <=> dZMP + Fumarate (R12851, EC 4.3.2.2). Catalysed by adenylosuccinate lyase: ECO55CA74_06875.
  dZMP => dZDP. dZMP + ATP <=> dZDP + ADP (R12852, EC 2.7.4.8). Catalysed by guanylate kinase: gmk.
  dZDP => dZTP. dZDP + ATP <=> dZTP + ADP (R12853, EC 2.7.4.6). Catalysed by nucleoside-diphosphate kinase: ndk.
  Deoxyguanosine <=> Guanine. Deoxyguanosine + Orthophosphate <=> Guanine + 2-Deoxy-D-ribose 1-phosphate (R01969, EC 2.4.2.1). Catalysed by purine-nucleoside phosphorylase: deoD.
  dGTP => Deoxyguanosine. dGTP + H2O <=> Deoxyguanosine + Triphosphate (R01856, EC 3.1.5.1). Catalysed by dGTPase: dgt (ECO55CA74_00790).
  GTP => GMP. GTP + H2O <=> GMP + Diphosphate (R00426, EC 3.6.1.9). Catalysed by nucleoside triphosphate diphosphatase: mazG.
  GTP => Guanosine 3'-diphosphate 5'-triphosphate. ATP + GTP <=> AMP + Guanosine 3'-diphosphate 5'-triphosphate (R00429, EC 2.7.6.5). Catalysed by GTP pyrophosphokinase: relA (ECO55CA74_16380); GTP diphosphokinase / guanosine-3',5'-bis(diphosphate) 3'-diphosphatase: ECO55CA74_21035.
  Guanosine 3'-diphosphate 5'-triphosphate <=> Guanosine 3',5'-bis(diphosphate). Guanosine 3'-diphosphate 5'-triphosphate + H2O <=> Guanosine 3',5'-bis(diphosphate) + Orthophosphate (R03409, EC 3.6.1.11, 3.6.1.40). Catalysed by exopolyphosphatase / guanosine-5'-triphosphate,3'-diphosphate pyrophosphatase: ECO55CA74_14975, ECO55CA74_21935.
  Guanosine 3',5'-bis(diphosphate) <=> GDP. Guanosine 3',5'-bis(diphosphate) + H2O <=> GDP + Diphosphate (R00336, EC 3.1.7.2). Catalysed by GTP diphosphokinase / guanosine-3',5'-bis(diphosphate) 3'-diphosphatase: ECO55CA74_21035.
  GTP => 3',5'-Cyclic GMP. GTP <=> 3',5'-Cyclic GMP + Diphosphate (R00434, EC 4.6.1.1). Catalysed by adenylate cyclase, class 1: cyaA.
  GTP => dGTP. GTP + Formate <=> dGTP + CO2 + H2O (R11633, EC 1.1.98.6). Catalysed by ribonucleoside-triphosphate reductase (formate): ECO55CA74_24300.
  ITP => IDP. ITP + H2O <=> IDP + Orthophosphate (R00719, EC 3.6.1.73). Catalysed by inosine/xanthosine triphosphatase: ECO55CA74_25055.
  IDP <=> ITP. ATP + IDP <=> ADP + ITP (R00722, EC 2.7.4.6). Catalysed by nucleoside-diphosphate kinase: ndk.
  ITP => IMP. ITP + H2O <=> IMP + Diphosphate (R00720, EC 3.6.1.66). Catalysed by XTP/dITP diphosphohydrolase: ECO55CA74_17225; nucleoside triphosphate diphosphatase: mazG.
  ADP-ribose => D-Ribose 5-phosphate. ADP-ribose + H2O <=> AMP + D-Ribose 5-phosphate (R01054, EC 3.6.1.13, 3.6.1.-). Catalysed by ADP-ribose diphosphatase: nudF (ECO55CA74_17925); ADP compounds hydrolase: nudE (ECO55CA74_19545).
  alpha-D-Ribose 1-phosphate <=> D-Ribose 5-phosphate (R01057, EC 5.4.2.2, 5.4.2.7). Catalysed by phosphoglucomutase: ECO55CA74_04125; phosphopentomutase: ECO55CA74_24995.
  XTP => Xanthosine 5'-phosphate. XTP + H2O <=> Xanthosine 5'-phosphate + Diphosphate (R02720, EC 3.6.1.66). Catalysed by XTP/dITP diphosphohydrolase: ECO55CA74_17225.
  dIDP <=> dITP. ATP + dIDP <=> ADP + dITP (R03530, EC 2.7.4.6). Catalysed by nucleoside-diphosphate kinase: ndk.
  dITP => 2'-Deoxyinosine 5'-phosphate. dITP + H2O <=> 2'-Deoxyinosine 5'-phosphate + Diphosphate (R03531, EC 3.6.1.66). Catalysed by XTP/dITP diphosphohydrolase: ECO55CA74_17225.
  2',3'-Cyclic AMP => 3'-AMP. 2',3'-Cyclic AMP + H2O <=> 3'-AMP (R03537, EC 3.1.4.16). Catalysed by 2',3'-cyclic-nucleotide 2'-phosphodiesterase / 3'-nucleotidase: cpdB (ECO55CA74_24175).
  3'-AMP => Adenosine. 3'-AMP + H2O <=> Adenosine + Orthophosphate (R01562, EC 3.1.3.6). Catalysed by 2',3'-cyclic-nucleotide 2'-phosphodiesterase / 3'-nucleotidase: cpdB; 5'/3'-nucleotidase: surE.
  2',3'-Cyclic GMP => Guanosine 3'-phosphate. 2',3'-Cyclic GMP + H2O <=> Guanosine 3'-phosphate (R05135, EC 3.1.4.16). Catalysed by 2',3'-cyclic-nucleotide 2'-phosphodiesterase / 3'-nucleotidase: cpdB.
  Guanosine 3'-phosphate => Guanosine. Guanosine 3'-phosphate + H2O <=> Guanosine + Orthophosphate (R02148, EC 3.1.3.6). Catalysed by 2',3'-cyclic-nucleotide 2'-phosphodiesterase / 3'-nucleotidase: cpdB; 5'/3'-nucleotidase: surE.
  Sulfate => Adenylyl sulfate. ATP + Sulfate <=> Diphosphate + Adenylyl sulfate (R00529, EC 2.7.7.4). Catalysed by sulfate adenylyltransferase subunit 1: cysN (ECO55CA74_16185); sulfate adenylyltransferase subunit 2: ECO55CA74_16190.
  Adenylyl sulfate => 3'-Phosphoadenylyl sulfate. ATP + Adenylyl sulfate <=> ADP + 3'-Phosphoadenylyl sulfate (R00509, EC 2.7.1.25). Catalysed by adenylylsulfate kinase: ECO55CA74_16180.

[Modules complete in this genome]
  De novo purine biosynthesis, PRPP + glutamine => IMP (M00048)
  Adenine ribonucleotide biosynthesis, IMP => ADP,ATP (M00049)
  Guanine ribonucleotide biosynthesis, IMP => GDP,GTP (M00050)
  Deoxyribonucleotide biosynthesis, ADP/GDP/CDP/UDP => dATP/dGTP/dCTP/dUTP (M00053)
  PRPP biosynthesis, ribose-5P => PRPP (M00005)
  Guanine ribonucleotide degradation, GMP => Urate (M00959)
  Adenine ribonucleotide degradation, AMP => Urate (M00958)
